One subsystem of 1252_or_mb1_mdr_rdr_dp_mb2_lib_bz_fix (JorgeAEP/JorgeEspejel_MasterThesis), a genome-scale metabolic model of an organism or community that the file does not name: 56 reactions and 25 genes.
The model file names no subsystems; reactions are grouped by the subsystem or pathway that their identifiers have in BiGG, VMH, KEGG or MetaCyc, so a group may be only a fragment of its pathway.

1. Acyl-CoA dehydrogenase (octadecanoyl-CoA)
   FAD + Stearoyl-CoA (n-C18:0CoA) ⇌ FADH2 + Trans-Octadec-2-enoyl-CoA  (cytosol)
   Genes: JKJOLH_01580 or JKJOLH_01901 or JKJOLH_03389

2. 3-cis-2-trans-enoyl-CoA isomerase, EC 5.3.3.8
   Octadecenoyl-CoA (n-C18:1CoA) ⇌ Trans-Octadec-2-enoyl-CoA  (cytosol)
   Genes: JKJOLH_02219 or JKJOLH_02588 or JKJOLH_02652

3. 3-hydroxyacyl-CoA dehydratase (3-hydroxyoctadecanoyl-CoA), EC 4.2.1.134, 4.2.1.17
   (S)-3-Hydroxyoctadecanoyl-CoA ⇌ H2O + Trans-Octadec-2-enoyl-CoA  (cytosol)
   Genes: JKJOLH_02219 or JKJOLH_02374 or JKJOLH_02588 or JKJOLH_02652

4. 3-cis-2-trans-enoyl-CoA isomerase, EC 5.3.3.8
   Tetradecenoyl-CoA (n-C14:1CoA) ⇌ Trans-Tetradec-2-enoyl-CoA  (cytosol)
   Genes: JKJOLH_02219 or JKJOLH_02588 or JKJOLH_02652

5. Acyl-CoA dehydrogenase (tetradecanoyl-CoA), EC 1.3.3.6, 1.3.8.7, 1.3.8.8, 1.3.8.9, 1.3.99.-, 1.3.99.3
   FAD + Tetradecanoyl-CoA (n-C14:0CoA) ⇌ FADH2 + Trans-Tetradec-2-enoyl-CoA  (cytosol)
   Genes: JKJOLH_01572 or JKJOLH_01580 or JKJOLH_01901 or JKJOLH_02051 or JKJOLH_03389

6. 3-hydroxyacyl-CoA dehydratase (3-hydroxytetradecanoyl-CoA), EC 4.2.1.17, 4.2.1.74
   (S)-3-Hydroxytetradecanoyl-CoA ⇌ H2O + Trans-Tetradec-2-enoyl-CoA  (cytosol)
   Genes: JKJOLH_02219 or JKJOLH_02374 or JKJOLH_02588 or JKJOLH_02652

7. 3-cis-2-trans-enoyl-CoA isomerase, EC 5.3.3.8
   Hexadecenoyl-CoA (n-C16:1CoA) ⇌ Trans-Hexadec-2-enoyl-CoA  (cytosol)
   Genes: JKJOLH_02219 or JKJOLH_02588 or JKJOLH_02652

8. Acyl-CoA dehydrogenase (hexadecanoyl-CoA), EC 1.3.3.6, 1.3.8.7, 1.3.8.8, 1.3.8.9, 1.3.99.-, 1.3.99.3
   FAD + Palmitoyl-CoA (n-C16:0CoA) ⇌ FADH2 + Trans-Hexadec-2-enoyl-CoA  (cytosol)
   Genes: JKJOLH_01580 or JKJOLH_01901 or JKJOLH_03389

9. 3-hydroxyacyl-CoA dehydratase (3-hydroxyhexadecanoyl-CoA), EC 4.2.1.17, 4.2.1.74
   (S)-3-Hydroxyhexadecanoyl-CoA ⇌ H2O + Trans-Hexadec-2-enoyl-CoA  (cytosol)
   Genes: JKJOLH_02219 or JKJOLH_02374 or JKJOLH_02588 or JKJOLH_02652

10. 3-ketoacyl-CoA thiolase
   3-Oxododecanoyl-CoA + CoA → Acetyl-CoA + Decanoyl-CoA (n-C10:0CoA)  (cytosol)
   Genes: JKJOLH_02240

11. Acetyl-CoA C-acetyltransferase, EC 2.3.1.9
   2 Acetyl-CoA ⇌ Acetoacetyl-CoA + CoA  (cytosol)
   Genes: JKJOLH_01002 or JKJOLH_01840 or JKJOLH_02240 or JKJOLH_03129 or JKJOLH_03922

12. 3-hydroxyacyl-CoA dehydrogenase (acetoacetyl-CoA), EC 1.1.1.35
   Acetoacetyl-CoA + H+ + NADH ⇌ (S)-3-Hydroxybutanoyl-CoA + NAD+  (cytosol)
   Genes: JKJOLH_01712 or JKJOLH_04356

13. 3-hydroxyacyl-CoA dehydratase (3-hydroxybutanoyl-CoA), EC 4.2.1.150, 4.2.1.17, 4.2.1.55
   (S)-3-Hydroxybutanoyl-CoA ⇌ Crotonoyl-CoA + H2O  (cytosol)
   Genes: JKJOLH_02219 or JKJOLH_02374 or JKJOLH_02588 or JKJOLH_02652

14. Acyl-CoA dehydrogenase (butanoyl-CoA)
   Crotonoyl-CoA + FADH2 → Butanoyl-CoA + FAD  (cytosol)
   Genes: JKJOLH_00435

15. Acetyl-CoA C-acyltransferase (butanoyl-CoA) (r), EC 2.3.1.16, 2.3.1.9
   Acetyl-CoA + Butanoyl-CoA ⇌ 3-Oxohexanoyl-CoA + CoA  (cytosol)
   Genes: JKJOLH_01840

16. 3-ketoacyl-CoA thiolase
   3-Oxohexanoyl-CoA + CoA → Acetyl-CoA + Butanoyl-CoA  (cytosol)
   Genes: JKJOLH_02240

17. Acetyl-CoA C-acyltransferase (hexanoyl-CoA) (r), EC 2.3.1.9
   Acetyl-CoA + Hexanoyl-CoA (n-C6:0CoA) ⇌ 3-Oxooctanoyl-CoA + CoA  (cytosol)
   Genes: JKJOLH_01840

18. 3-ketoacyl-CoA thiolase
   3-Oxooctanoyl-CoA + CoA → Acetyl-CoA + Hexanoyl-CoA (n-C6:0CoA)  (cytosol)
   Genes: JKJOLH_02240

19. Acetyl-CoA C-acyltransferase (octanoyl-CoA) (r), EC 2.3.1.16, 2.3.1.9
   Acetyl-CoA + Octanoyl-CoA (n-C8:0CoA) ⇌ 3-Oxodecanoyl-CoA + CoA  (cytosol)
   Genes: JKJOLH_01840

20. 3-ketoacyl-CoA thiolase
   3-Oxodecanoyl-CoA + CoA → Acetyl-CoA + Octanoyl-CoA (n-C8:0CoA)  (cytosol)
   Genes: JKJOLH_02240

21. Acetyl-CoA C-acyltransferase (decanoyl-CoA) (r), EC 2.3.1.9
   Acetyl-CoA + Decanoyl-CoA (n-C10:0CoA) ⇌ 3-Oxododecanoyl-CoA + CoA  (cytosol)
   Genes: JKJOLH_01840

22. 3-hydroxyacyl-CoA dehydrogenase (3-oxododecanoyl-CoA), EC 1.1.1.211, 1.1.1.35
   3-Oxododecanoyl-CoA + H+ + NADH ⇌ (S)-3-Hydroxydodecanoyl-CoA + NAD+  (cytosol)
   Genes: JKJOLH_01712

23. 3-hydroxyacyl-CoA dehydratase (3-hydroxydodecanoyl-CoA), EC 4.2.1.17, 4.2.1.74
   (S)-3-Hydroxydodecanoyl-CoA ⇌ Trans-Dodec-2-enoyl-CoA + H2O  (cytosol)
   Genes: JKJOLH_02219 or JKJOLH_02374 or JKJOLH_02588 or JKJOLH_02652

24. Acyl-CoA dehydrogenase (dodecanoyl-CoA), EC 1.3.3.6, 1.3.8.7, 1.3.8.8, 1.3.99.-, 1.3.99.3
   Dodecanoyl-CoA (n-C12:0CoA) + FAD ⇌ Trans-Dodec-2-enoyl-CoA + FADH2  (cytosol)
   Genes: JKJOLH_01572 or JKJOLH_01580 or JKJOLH_01901 or JKJOLH_02051 or JKJOLH_03389

25. 3-hydroxyacyl-CoA dehydrogenase (3-oxododecanoyl-CoA), EC 1.1.1.211, 1.1.1.35
   (S)-3-Hydroxydodecanoyl-CoA + NAD+ → 3-Oxododecanoyl-CoA + H+ + NADH  (cytosol)
   Genes: JKJOLH_04356

26. Acetyl-CoA C-acyltransferase (dodecanoyl-CoA) (r), EC 2.3.1.16, 2.3.1.9
   Acetyl-CoA + Dodecanoyl-CoA (n-C12:0CoA) ⇌ 3-Oxotetradecanoyl-CoA + CoA  (cytosol)
   Genes: JKJOLH_01840

27. 3-ketoacyl-CoA thiolase
   3-Oxotetradecanoyl-CoA + CoA → Acetyl-CoA + Dodecanoyl-CoA (n-C12:0CoA)  (cytosol)
   Genes: JKJOLH_02240

28. Acetyl-CoA C-acyltransferase (tetradecanoyl-CoA) (r), EC 2.3.1.155, 2.3.1.16, 2.3.1.9
   Acetyl-CoA + Tetradecanoyl-CoA (n-C14:0CoA) ⇌ 3-Oxohexadecanoyl-CoA + CoA  (cytosol)
   Genes: JKJOLH_01840

29. 3-ketoacyl-CoA thiolase
   3-Oxohexadecanoyl-CoA + CoA → Acetyl-CoA + Tetradecanoyl-CoA (n-C14:0CoA)  (cytosol)
   Genes: JKJOLH_02240

30. Acetyl-CoA acyltransferase (hexadecanoyl-CoA), (r)
   3-Oxooctadecanoyl-CoA + CoA ⇌ Acetyl-CoA + Palmitoyl-CoA (n-C16:0CoA)  (cytosol)
   Genes: JKJOLH_01840 or JKJOLH_02240

31. Acetyl-CoA carboxylase, EC 6.4.1.2
   Acetyl-CoA + ATP + Bicarbonate → ADP + H+ + Malonyl CoA + Phosphate  (cytosol)
   Genes: JKJOLH_01757 or JKJOLH_02045 or JKJOLH_02523 or (JKJOLH_01757 and JKJOLH_02523) or (JKJOLH_01992 and JKJOLH_02523) or (JKJOLH_01992 and JKJOLH_02156 and JKJOLH_02523) or (JKJOLH_01992 and JKJOLH_02522 and JKJOLH_02523) or (JKJOLH_01992 and JKJOLH_02156 and JKJOLH_02522 and JKJOLH_02523)

32. Acetyl-CoA:oxalate CoA-transferase
   Acetyl-CoA + Oxalate ⇌ Acetate + Oxalyl-CoA  (cytosol)
   Genes: JKJOLH_01459

33. Acetyl-CoA C-acyltransferase (3-oxovaleryl-CoA)
   Acetyl-CoA + Propanoyl-CoA ⇌ 3-Ocopentanoyl-CoA + CoA  (cytosol)
   Genes: JKJOLH_01840 or JKJOLH_02240

34. 3-hydroxyacyl-CoA dehydrogenase (3-hydroxyacyl-CoA dehydrogenase (3-oxovaleryl-CoA))
   3-Ocopentanoyl-CoA + H+ + NADH ⇌ 3-Hydroxypentoyl-CoA + NAD+  (cytosol)
   Genes: JKJOLH_01712 or JKJOLH_04356

35. 3-hydroxyacyl-CoA dehydratase (3-hydroxypentanoyl-CoA)
   3-Hydroxypentoyl-CoA ⇌ H2O + Pent-2-enoyl-CoA  (cytosol)
   Genes: JKJOLH_02219 or JKJOLH_02374 or JKJOLH_02588 or JKJOLH_02652

36. 3-hydroxyacyl-CoA dehydrogenase (3-oxohexadecanoyl-CoA), EC 1.1.1.211, 1.1.1.35
   3-Oxohexadecanoyl-CoA + H+ + NADH ⇌ (S)-3-Hydroxyhexadecanoyl-CoA + NAD+  (cytosol)
   Genes: JKJOLH_01712

37. 3-hydroxyacyl-CoA dehydrogenase (3-oxohexadecanoyl-CoA), EC 1.1.1.211, 1.1.1.35
   (S)-3-Hydroxyhexadecanoyl-CoA + NAD+ → 3-Oxohexadecanoyl-CoA + H+ + NADH  (cytosol)
   Genes: JKJOLH_04356

38. 3-hydroxyacyl-CoA dehydrogenase (3-oxotetradecanoyl-CoA), EC 1.1.1.211, 1.1.1.35
   3-Oxotetradecanoyl-CoA + H+ + NADH ⇌ (S)-3-Hydroxytetradecanoyl-CoA + NAD+  (cytosol)
   Genes: JKJOLH_01712

39. 3-hydroxyacyl-CoA dehydrogenase (3-oxotetradecanoyl-CoA), EC 1.1.1.211, 1.1.1.35
   (S)-3-Hydroxytetradecanoyl-CoA + NAD+ → 3-Oxotetradecanoyl-CoA + H+ + NADH  (cytosol)
   Genes: JKJOLH_04356

40. Acyl-CoA dehydrogenase (octanoyl-CoA), EC 1.3.3.6, 1.3.8.7, 1.3.8.8, 1.3.99.-, 1.3.99.3
   FAD + Octanoyl-CoA (n-C8:0CoA) ⇌ FADH2 + Trans-Oct-2-enoyl-CoA  (cytosol)
   Genes: JKJOLH_01580 or JKJOLH_01901 or JKJOLH_02051 or JKJOLH_03389

41. 3-hydroxyacyl-CoA dehydratase (3-hydroxyoctanoyl-CoA), EC 4.2.1.17, 4.2.1.74
   (S)-3-Hydroxyoctanoyl-CoA ⇌ H2O + Trans-Oct-2-enoyl-CoA  (cytosol)
   Genes: JKJOLH_02219 or JKJOLH_02374 or JKJOLH_02588 or JKJOLH_02652

42. 3-hydroxyacyl-CoA dehydrogenase (3-oxodecanoyl-CoA), EC 1.1.1.211, 1.1.1.35
   3-Oxodecanoyl-CoA + H+ + NADH ⇌ (S)-3-Hydroxydecanoyl-CoA + NAD+  (cytosol)
   Genes: JKJOLH_01712

43. 3-hydroxyacyl-CoA dehydratase (3-hydroxydecanoyl-CoA), EC 4.2.1.17, 4.2.1.74
   (S)-3-Hydroxydecanoyl-CoA ⇌ Trans-Dec-2-enoyl-CoA + H2O  (cytosol)
   Genes: JKJOLH_02219 or JKJOLH_02374 or JKJOLH_02588 or JKJOLH_02652

44. Acyl-CoA dehydrogenase (decanoyl-CoA), EC 1.3.99.3
   Decanoyl-CoA (n-C10:0CoA) + FAD ⇌ Trans-Dec-2-enoyl-CoA + FADH2  (cytosol)
   Genes: JKJOLH_01572 or JKJOLH_01580 or JKJOLH_01901 or JKJOLH_02051 or JKJOLH_03389

45. 3-hydroxyacyl-CoA dehydrogenase (3-oxodecanoyl-CoA), EC 1.1.1.211, 1.1.1.35
   (S)-3-Hydroxydecanoyl-CoA + NAD+ → 3-Oxodecanoyl-CoA + H+ + NADH  (cytosol)
   Genes: JKJOLH_04356

46. Acyl-CoA dehydrogenase (hexanoyl-CoA), EC 1.3.99.3
   FAD + Hexanoyl-CoA (n-C6:0CoA) ⇌ FADH2 + Trans-Hex-2-enoyl-CoA  (cytosol)
   Genes: JKJOLH_01580 or JKJOLH_01901 or JKJOLH_02051 or JKJOLH_03389 or JKJOLH_04354

47. 3-hydroxyacyl-CoA dehydratase (3-hydroxyhexanoyl-CoA), EC 4.2.1.17, 4.2.1.74
   (S)-3-Hydroxyhexanoyl-CoA ⇌ H2O + Trans-Hex-2-enoyl-CoA  (cytosol)
   Genes: JKJOLH_02219 or JKJOLH_02374 or JKJOLH_02588 or JKJOLH_02652

48. 3-hydroxyacyl-CoA dehydrogenase (3-oxooctanoyl-CoA), EC 1.1.1.211, 1.1.1.35
   3-Oxooctanoyl-CoA + H+ + NADH ⇌ (S)-3-Hydroxyoctanoyl-CoA + NAD+  (cytosol)
   Genes: JKJOLH_01712

49. 3-hydroxyacyl-CoA dehydrogenase (3-oxooctanoyl-CoA), EC 1.1.1.211, 1.1.1.35
   (S)-3-Hydroxyoctanoyl-CoA + NAD+ → 3-Oxooctanoyl-CoA + H+ + NADH  (cytosol)
   Genes: JKJOLH_04356

50. Acyl-CoA dehydrogenase (butanoyl-CoA), EC 1.3.3.6, 1.3.8.1, 1.3.8.7, 1.3.99.-, 1.3.99.3
   Butanoyl-CoA + FAD → Crotonoyl-CoA + FADH2  (cytosol)
   Genes: JKJOLH_01580 or JKJOLH_03389 or JKJOLH_04354

51. 3-hydroxyacyl-CoA dehydrogenase (3-oxohexanoyl-CoA), EC 1.1.1.211, 1.1.1.35
   3-Oxohexanoyl-CoA + H+ + NADH ⇌ (S)-3-Hydroxyhexanoyl-CoA + NAD+  (cytosol)
   Genes: JKJOLH_01712

52. 3-hydroxyacyl-CoA dehydrogenase (3-oxohexanoyl-CoA), EC 1.1.1.211, 1.1.1.35
   (S)-3-Hydroxyhexanoyl-CoA + NAD+ → 3-Oxohexanoyl-CoA + H+ + NADH  (cytosol)
   Genes: JKJOLH_04356

53. 3-hydroxyacyl-CoA dehydrogenase (acetoacetyl-CoA), EC 1.1.1.35
   (S)-3-Hydroxybutanoyl-CoA + NAD+ → Acetoacetyl-CoA + H+ + NADH  (cytosol)
   Genes: JKJOLH_01712 or JKJOLH_04356

54. 3-ketoacyl-CoA thiolase, EC 2.3.1.9
   Acetoacetyl-CoA + CoA → 2 Acetyl-CoA  (cytosol)
   Genes: JKJOLH_02240

55. 3-hydroxyacyl-CoA dehydrogenase (3-oxooctadecanoyl-CoA), peroxisomal, EC 1.1.1.35
   3-Oxooctadecanoyl-CoA + H+ + NADH ⇌ (S)-3-Hydroxyoctadecanoyl-CoA + NAD+  (cytosol)
   Genes: JKJOLH_01712

56. 3-hydroxyacyl-CoA dehydrogenase (3-oxooctadecanoyl-CoA), EC 1.1.1.35
   (S)-3-Hydroxyoctadecanoyl-CoA + NAD+ → 3-Oxooctadecanoyl-CoA + H+ + NADH  (cytosol)
   Genes: JKJOLH_02374

Subsystem: Membrane Lipid Metabolism